Latilactobacillus_curvatus_ELA204096_testmultiplegenomes (TheMEMOLab/SalmonMicrobialGenomeAtlas_SMGA): Vitamin B12 metabolism
Organism: Latilactobacillus curvatus
7 reactions and 1 gene.

1. Cobinamide adenyltransferase (CBIAT), EC 2.5.1.17
   ATP + Cobinamide + proton ⇌ Adenosyl cobinamide + triphosphate(5-)  (cytosol)
   Genes: Latilactobacillus_curvatus_ELA204096__testmultiplegenomes.RAST.CDS.507

2. Adenosyl cobinamide kinase (ADOCBIK), EC 2.7.1.156
   Adenosyl cobinamide + ATP → Adenosyl cobinamide phosphate + ADP + proton  (cytosol)

3. Adenosyl cobinamide phosphate guanyltransferase (ACBIPGT), EC 2.7.7.62
   Adenosyl cobinamide phosphate + GTP + proton → Adenosine-GDP-cobinamide + Diphosphate  (cytosol)

4. Adenosylcobalamin 5-phosphate synthase (ADOCBLS), EC 2.7.8.26
   Adenosine-GDP-cobinamide + N1-(alpha-D-ribosyl)-5,6-dimethylbenzimidazole → Adenosylcobalamin + GMP + proton  (cytosol)

5. cob(I)alamin adenosyltransferase (CBLAT), EC 2.5.1.17
   ATP + Cob(I)alamin + proton ⇌ Adenosylcobalamin + triphosphate(5-)  (cytosol)
   Genes: Latilactobacillus_curvatus_ELA204096__testmultiplegenomes.RAST.CDS.507

6. cob(I)yrinic acid a,c-diamide adenosyltransferase (CYRDAAT), EC 2.5.1.17
   ATP + Cob(I)yrinate a,c diamide + proton → Adenosyl cobyrinate diamide + triphosphate(5-)  (cytosol)
   Genes: Latilactobacillus_curvatus_ELA204096__testmultiplegenomes.RAST.CDS.507

7. alpha-ribazole 5-phosphate phosphatase (RZ5PP), EC 3.1.3.73
   N1-(5-Phospho-alpha-D-ribosyl)-5,6-dimethylbenzimidazole + Water → hydrogenphosphate + N1-(alpha-D-ribosyl)-5,6-dimethylbenzimidazole  (cytosol)